Glutathione metabolism in Leadbettera azotonutricia ZAS-9
Subsystem of KBase model GCF_000214355.1, a genome-scale metabolic model of Leadbettera azotonutricia ZAS-9. It holds 3 reactions and 2 genes.
The model file names no subsystems; reactions are grouped by the subsystem or pathway that their identifiers have in BiGG, VMH, KEGG or MetaCyc, so a group may be only a fragment of its pathway.

reaction | equation | compartment | EC | gene rule | PMID
rxn00650_c0: L-cysteinylglycine dipeptidase | H2O + Cys-Gly <-> Glycine + L-Cysteine | cytosol | 3.4.11.1, 3.4.11.2, 3.4.11.23 | TREAZ_RS12080 | -
rxn00350_c0: glutathione gamma-glutamylaminopeptidase | L-Glutamate + Cys-Gly -> H2O + GSH | cytosol | 2.3.2.2, 3.4.19.13 | - | -
rxn00205_c0: Glutathione:hydrogen-peroxide oxidoreductase | H2O2 + 2 GSH -> 2 H2O + Oxidized glutathione | cytosol | 1.11.1.9 | TREAZ_RS03080 | -